Rectum.out.p_ctg.gfa.seq.fa.len.circular.fa.137 (ParkinsonLab/ChickenGIT_modeling): 2'-deoxy-alpha-D-ribose 1-phosphate degradation
Organism: an organism or community that the file does not name
6 reactions and 4 genes.

1. D-Ribose 1,5-phosphomutase, EC 5.4.2.7, 2.7.5.6
   Ribose 1-phosphate ⇌ ribose-5-phosphate  (cytosol)
   Genes: Rectum_out_p_ctg_gfa_seq_fa_len_circular_1094225_1095385 or Rectum_out_p_ctg_gfa_seq_fa_len_circular_406837_408369

2. butanal:NAD+ oxidoreductase (CoA-acylating), EC 1.2.1.57
   NAD + CoA + Butanal ⇌ H+ + NADH + Butyryl-CoA  (cytosol)
   Genes: Rectum_out_p_ctg_gfa_seq_fa_len_circular_577163_579745

3. 2-Deoxy-D-ribose 1-phosphate 1,5-phosphomutase, EC 5.4.2.7, 2.7.5.6
   deoxyribose-1-phosphate ⇌ deoxyribose-5-phosphate  (cytosol)
   Genes: Rectum_out_p_ctg_gfa_seq_fa_len_circular_1094225_1095385

4. 2-deoxy-D-ribose-5-phosphate acetaldehyde-lyase (D-glyceraldehyde-3-phosphate-forming), EC 4.1.2.4
   deoxyribose-5-phosphate ⇌ Acetaldehyde + Glyceraldehyde3-phosphate  (cytosol)
   Genes: Rectum_out_p_ctg_gfa_seq_fa_len_circular_1101665_1102291

5. acetaldehyde:NAD+ oxidoreductase (CoA-acetylating), EC 1.2.1.10
   NAD + CoA + Acetaldehyde ⇌ H+ + Acetyl-CoA + NADH  (cytosol)
   Genes: Rectum_out_p_ctg_gfa_seq_fa_len_circular_577163_579745

6. D-Ribose 1,5-phosphomutase, EC 5.4.2.7, 2.7.5.6
   Ribose 1-phosphate ⇌ alpha-D-Ribose 5-phosphate  (cytosol)
   Genes: Rectum_out_p_ctg_gfa_seq_fa_len_circular_1094225_1095385 or Rectum_out_p_ctg_gfa_seq_fa_len_circular_406837_408369

Genes: Rectum_out_p_ctg_gfa_seq_fa_len_circular_577163_579745, Rectum_out_p_ctg_gfa_seq_fa_len_circular_1094225_1095385, Rectum_out_p_ctg_gfa_seq_fa_len_circular_406837_408369, Rectum_out_p_ctg_gfa_seq_fa_len_circular_1101665_1102291